# Cardiolipin Biosynthesis CL(13:0/i-13:0/17:0/i-22:0) (SMP0197072, PW198765)

Organism: Homo sapiens
Category: Metabolite Pathway / Metabolic

## Description
Cardiolipin (CL) is an important component of the inner mitochondrial membrane where it constitutes about 20% of the total lipid composition. It is essential for the optimal function of numerous enzymes that are involved in mitochondrial energy metabolism (Wikipedia). Cardiolipin biosynthesis occurs mainly in the mitochondria, but there also exists an alternative synthesis route for CDP-diacylglycerol that takes place in the endoplasmic reticulum. This second route may supplement this pathway. All membrane-localized enzymes are coloured dark green in the image. First, dihydroxyacetone phosphate (or glycerone phosphate) from glycolysis is used by the cytosolic enzyme glycerol-3-phosphate dehydrogenase [NAD(+)] to synthesize sn-glycerol 3-phosphate. Second, the mitochondrial outer membrane enzyme glycerol-3-phosphate acyltransferase esterifies an acyl-group to the sn-1 position of sn-glycerol 3-phosphate to form 1-acyl-sn-glycerol 3-phosphate (lysophosphatidic acid or LPA). Third, the enzyme 1-acyl-sn-glycerol-3-phosphate acyltransferase converts LPA into phosphatidic acid (PA or 1,2-diacyl-sn-glycerol 3-phosphate) by esterifying an acyl-group to the sn-2 position of the glycerol backbone. PA is then transferred to the inner mitochondrial membrane to continue cardiolipin synthesis. Fourth, magnesium-dependent phosphatidate cytidylyltransferase catalyzes the conversion of PA into CDP-diacylglycerol. Fifth, CDP-diacylglycerol--glycerol-3-phosphate 3-phosphatidyltransferase synthesizes phosphatidylglycerophosphate (PGP). Sixth, phosphatidylglycerophosphatase and protein-tyrosine phosphatase dephosphorylates PGP to form phosphatidylglycerol (PG). Last, cardiolipin synthase catalyzes the synthesis of cardiolipin by transferring a phosphatidyl group from a second CDP-diacylglycerol to PG. It requires a divalent metal cation cofactor.

## References
PMID 16678169, PMID 21173190, PMID 22409430, PMID 16460752, PMID 24549054, PMID 7772607, PMID 14702039, PMID 17974005